# Peptidoglycan biosynthesis - Rhizobium sp. 11515TR
KEGG pathway rhr00550
Organism: Rhizobium sp. 11515TR (Prokaryotes > Bacteria > Alphaproteobacteria > Rhizobium)
Genes are placed on KEGG's reference pathway by orthology. The organism may not use every step.
Class: Metabolism > Glycan biosynthesis and metabolism

[Reactions]
UDP-N-acetyl-alpha-D-glucosamine => UDP-N-acetyl-3-(1-carboxyvinyl)-D-glucosamine. Phosphoenolpyruvate + UDP-N-acetyl-alpha-D-glucosamine <=> UDP-N-acetyl-3-(1-carboxyvinyl)-D-glucosamine + Orthophosphate (R00660, EC 2.5.1.7). Catalysed by UDP-N-acetylglucosamine 1-carboxyvinyltransferase: murA (CKA34_03690), murA (CKA34_18755), murA (CKA34_22355).
UDP-N-acetyl-3-(1-carboxyvinyl)-D-glucosamine => UDP-N-acetylmuramate. UDP-N-acetylmuramate + NAD+ <=> UDP-N-acetyl-3-(1-carboxyvinyl)-D-glucosamine + NADH + H+ (R03191, EC 1.3.1.98). Catalysed by UDP-N-acetylmuramate dehydrogenase: CKA34_14750.
UDP-N-acetylmuramate => UDP-N-acetylmuramoyl-L-alanine. ATP + UDP-N-acetylmuramate + L-Alanine <=> ADP + Orthophosphate + UDP-N-acetylmuramoyl-L-alanine (R03193, EC 6.3.2.8). Catalysed by UDP-N-acetylmuramate--alanine ligase: CKA34_14755.
UDP-N-acetylmuramoyl-L-alanine => UDP-N-acetylmuramoyl-L-alanyl-D-glutamate. ATP + UDP-N-acetylmuramoyl-L-alanine + D-Glutamate <=> ADP + Orthophosphate + UDP-N-acetylmuramoyl-L-alanyl-D-glutamate (R02783, EC 6.3.2.9). Catalysed by UDP-N-acetylmuramoylalanine--D-glutamate ligase: CKA34_14770.
UDP-N-acetylmuramoyl-L-alanyl-gamma-D-glutamyl-L-lysine + D-Alanyl-D-alanine => UDPMurNAc(oyl-L-Ala-D-gamma-Glu-L-Lys-D-Ala-D-Ala). ATP + UDP-N-acetylmuramoyl-L-alanyl-gamma-D-glutamyl-L-lysine + D-Alanyl-D-alanine <=> ADP + Orthophosphate + UDPMurNAc(oyl-L-Ala-D-gamma-Glu-L-Lys-D-Ala-D-Ala) (R04573, EC 6.3.2.10). Catalysed by UDP-N-acetylmuramoyl-tripeptide--D-alanyl-D-alanine ligase: CKA34_14780.
UDPMurNAc(oyl-L-Ala-D-gamma-Glu-L-Lys-D-Ala-D-Ala) + di-trans,poly-cis-Undecaprenyl phosphate => MurAc(oyl-L-Ala-D-gamma-Glu-L-Lys-D-Ala-D-Ala)-diphospho-undecaprenol. UDPMurNAc(oyl-L-Ala-D-gamma-Glu-L-Lys-D-Ala-D-Ala) + di-trans,poly-cis-Undecaprenyl phosphate <=> UMP + MurAc(oyl-L-Ala-D-gamma-Glu-L-Lys-D-Ala-D-Ala)-diphospho-undecaprenol (R05629, EC 2.7.8.13). Catalysed by phospho-N-acetylmuramoyl-pentapeptide-transferase: CKA34_14775.
MurAc(oyl-L-Ala-D-gamma-Glu-L-Lys-D-Ala-D-Ala)-diphospho-undecaprenol => Undecaprenyl-diphospho-N-acetylmuramoyl-(N-acetylglucosamine)-L-alanyl-gamma-D-glutamyl-L-lysyl-D-alanyl-D-alanine. MurAc(oyl-L-Ala-D-gamma-Glu-L-Lys-D-Ala-D-Ala)-diphospho-undecaprenol + UDP-N-acetyl-alpha-D-glucosamine <=> Undecaprenyl-diphospho-N-acetylmuramoyl-(N-acetylglucosamine)-L-alanyl-gamma-D-glutamyl-L-lysyl-D-alanyl-D-alanine + UDP (R05662, EC 2.4.1.227). Catalysed by UDP-N-acetylglucosamine--N-acetylmuramyl-(pentapeptide) pyrophosphoryl-undecaprenol N-acetylglucosamine transferase: murG (CKA34_14760).
UDP-N-acetylmuramoyl-L-alanyl-D-glutamate => UDP-N-acetylmuramoyl-L-alanyl-gamma-D-glutamyl-meso-2,6-diaminopimelate. ATP + UDP-N-acetylmuramoyl-L-alanyl-D-glutamate + meso-2,6-Diaminoheptanedioate <=> ADP + Orthophosphate + UDP-N-acetylmuramoyl-L-alanyl-gamma-D-glutamyl-meso-2,6-diaminopimelate (R02788, EC 6.3.2.13). Catalysed by UDP-N-acetylmuramoyl-L-alanyl-D-glutamate--2,6-diaminopimelate ligase: CKA34_14785.
UDP-N-acetylmuramoyl-L-alanyl-gamma-D-glutamyl-meso-2,6-diaminopimelate + D-Alanyl-D-alanine => UDP-N-acetylmuramoyl-L-alanyl-D-glutamyl-6-carboxy-L-lysyl-D-alanyl-D-alanine. ATP + UDP-N-acetylmuramoyl-L-alanyl-gamma-D-glutamyl-meso-2,6-diaminopimelate + D-Alanyl-D-alanine <=> ADP + Orthophosphate + UDP-N-acetylmuramoyl-L-alanyl-D-glutamyl-6-carboxy-L-lysyl-D-alanyl-D-alanine (R04617, EC 6.3.2.10). Catalysed by UDP-N-acetylmuramoyl-tripeptide--D-alanyl-D-alanine ligase: CKA34_14780.
UDP-N-acetylmuramoyl-L-alanyl-D-glutamyl-6-carboxy-L-lysyl-D-alanyl-D-alanine + di-trans,poly-cis-Undecaprenyl phosphate => Undecaprenyl-diphospho-N-acetylmuramoyl-L-alanyl-D-glutamyl-meso-2,6-diaminopimeloyl-D-alanyl-D-alanine. UDP-N-acetylmuramoyl-L-alanyl-D-glutamyl-6-carboxy-L-lysyl-D-alanyl-D-alanine + di-trans,poly-cis-Undecaprenyl phosphate <=> UMP + Undecaprenyl-diphospho-N-acetylmuramoyl-L-alanyl-D-glutamyl-meso-2,6-diaminopimeloyl-D-alanyl-D-alanine (R05630, EC 2.7.8.13). Catalysed by phospho-N-acetylmuramoyl-pentapeptide-transferase: CKA34_14775.
Undecaprenyl-diphospho-N-acetylmuramoyl-L-alanyl-D-glutamyl-meso-2,6-diaminopimeloyl-D-alanyl-D-alanine => Undecaprenyl-diphospho-N-acetylmuramoyl-(N-acetylglucosamine)-L-alanyl-D-glutamyl-meso-2,6-diaminopimeloyl-D-alanyl-D-alanine. Undecaprenyl-diphospho-N-acetylmuramoyl-L-alanyl-D-glutamyl-meso-2,6-diaminopimeloyl-D-alanyl-D-alanine + UDP-N-acetyl-alpha-D-glucosamine <=> Undecaprenyl-diphospho-N-acetylmuramoyl-(N-acetylglucosamine)-L-alanyl-D-glutamyl-meso-2,6-diaminopimeloyl-D-alanyl-D-alanine + UDP (R05032, EC 2.4.1.227). Catalysed by UDP-N-acetylglucosamine--N-acetylmuramyl-(pentapeptide) pyrophosphoryl-undecaprenol N-acetylglucosamine transferase: murG.
UDP-N-acetyl-3-(1-carboxyvinyl)-D-glucosamine => UDP-N-acetylmuramate. UDP-N-acetylmuramate + NADP+ <=> UDP-N-acetyl-3-(1-carboxyvinyl)-D-glucosamine + NADPH + H+ (R03192, EC 1.3.1.98). Catalysed by UDP-N-acetylmuramate dehydrogenase: CKA34_14750.
D-Alanine <=> D-Alanyl-D-alanine. ATP + 2 D-Alanine <=> ADP + Orthophosphate + D-Alanyl-D-alanine (R01150, EC 6.3.2.4). Catalysed by D-alanine-D-alanine ligase: CKA34_14735, CKA34_18790.
trans,trans-Farnesyl diphosphate => di-trans,poly-cis-Undecaprenyl diphosphate. trans,trans-Farnesyl diphosphate + 8 Isopentenyl diphosphate <=> di-trans,poly-cis-Undecaprenyl diphosphate + 8 Diphosphate (R06447, EC 2.5.1.31). Catalysed by undecaprenyl diphosphate synthase: CKA34_11960.
di-trans,poly-cis-Undecaprenyl diphosphate => di-trans,poly-cis-Undecaprenyl phosphate. di-trans,poly-cis-Undecaprenyl diphosphate + H2O <=> di-trans,poly-cis-Undecaprenyl phosphate + Orthophosphate (R05627, EC 3.6.1.27). Catalysed by undecaprenyl-diphosphatase: CKA34_05000, CKA34_20600.

[Other genes on the map]
CKA34_01280: monofunctional biosynthetic peptidoglycan transglycosylase [K03814; EC 2.4.99.28]
CKA34_03730: penicillin-binding protein [K05366; EC 2.4.99.28, 3.4.16.4]
CKA34_08555: penicillin-binding protein [K05366; EC 2.4.99.28, 3.4.16.4]
CKA34_10320: penicillin-binding protein [K05366; EC 2.4.99.28, 3.4.16.4]
pbpC (CKA34_04725): penicillin-binding protein 1C [K05367; EC 2.4.99.28]
ftsW (CKA34_14765): putative lipid II flippase FtsW [K03588; EC 2.4.99.28]
CKA34_14790: cell division protein [K03587; EC 3.4.16.4]
CKA34_31790: cell division protein [K03587; EC 3.4.16.4]
CKA34_07650: peptidase M15 [K07258; EC 3.4.16.4]
CKA34_12520: peptidase M15 [K07258; EC 3.4.16.4]
CKA34_12575: D-alanyl-D-alanine carboxypeptidase [K07258; EC 3.4.16.4]
